One subsystem of Generated by homology with MetaCyc database (JunGeng/Microbiota-D3), a genome-scale metabolic model of Akkermansia muciniphila: 7 reactions and 7 genes.

1. L-histidinol-phosphate phosphatase;histidinol-phosphatase;histidinol phosphate phosphatase, EC 3.1.3.15
   L-histidinol phosphate + H2O -> histidinol + phosphate  (system)
   Genes: WP_012420464.1

2. histidinol dehydrogenase
   histidinol + NAD+ <-> histidinal + NADH + H+  (system)
   Genes: WP_012420747.1
   Evidence: PMID 8037463, 22303266

3. histidinol dehydrogenase;histidinal dehydrogenase
   histidinal + NAD+ + H2O -> L-histidine + NADH + 2 H+  (system)
   Genes: WP_012420747.1
   Evidence: PMID 8037463, 22303266

4. ATP-phosphoribosyl  transferase;ATP PPRTase;ATP-phosphoribosyl transferase;ATP phosphoribosyltransferase, EC 2.4.2.17
   1-(5-phospho-beta-D-ribosyl)-ATP + diphosphate <-> ATP + H+ + 5-phospho-alpha-D-ribose 1-diphosphate  (system)
   Genes: hisG

5. N1-((5'-phosphoribosyl)-formimino)-5-iminoimidazole-4-carboxyamide ribonucleotide isomerase;1-(5-phosphoribosyl)-5-[(5-phosphoribosylamino)methylideneamino]imidazole-4-carboxamide isomerase;phosphoribosyl-formimino-5-aminoimidazole-4-carboxamide ribonucleotide isomerase, EC 5.3.1.16
   1-(5-phospho-beta-D-ribosyl)-5-[(5-phosphoribosylamino)methylideneamino]imidazole-4-carboxamide -> phosphoribulosylformimino-AICAR-phosphate  (system)
   Genes: WP_012420494.1

6. imidazole-glycerol-phosphate synthase;imidazole glycerol phosphate synthase, EC 4.3.2.10
   L-glutamine + phosphoribulosylformimino-AICAR-phosphate -> 5-amino-1-(5-phospho-D-ribosyl)imidazole-4-carboxamide + D-erythro-imidazole-glycerol-phosphate + L-glutamate + H+  (system)
   Genes: WP_012419852.1 or WP_012420512.1

7. imidazoleglycerol-phosphate dehydratase;imidazoleglycerolphosphate dehydratase;imidazoleglycerol phosphate dehydratase, EC 4.2.1.19
   D-erythro-imidazole-glycerol-phosphate -> imidazole acetol-phosphate + H2O  (system)
   Genes: WP_012420511.1

Genes: WP_012420511.1, WP_012420747.1, WP_012420464.1, WP_012419852.1, WP_012420512.1, hisG, WP_012420494.1

Subsystem: L-histidine biosynthesis